Fatty acid metabolism - Bifidobacterium animalis subsp. lactis DSM 10140
KEGG pathway blt01212
Organism: Bifidobacterium animalis subsp. lactis DSM 10140 (Prokaryotes > Bacteria > Actinomycetota > Bifidobacterium)
Projected from a reference pathway through KEGG orthologs, so not all of it need apply to this organism.
Class: Pathway map

Fatty acid biosynthesis, elongation (module M00083, complete in this genome):
(1) Acetyl-[acyl-carrier protein] + Malonyl-[acyl-carrier protein] => Acetoacetyl-[acp]. Acetyl-[acyl-carrier protein] + Malonyl-[acyl-carrier protein] <=> Acetoacetyl-[acp] + CO2 + Acyl-carrier protein (R04355, EC 2.3.1.-). Catalysed by fatty acid synthase, bacteria type: Balat_0317.
(2) Acetoacetyl-[acp] => (3R)-3-Hydroxybutanoyl-[acyl-carrier protein]. (3R)-3-Hydroxybutanoyl-[acyl-carrier protein] + NADP+ <=> Acetoacetyl-[acp] + NADPH + H+ (R04533, EC 2.3.1.-). Catalysed by fatty acid synthase, bacteria type: Balat_0317.
(3) (3R)-3-Hydroxybutanoyl-[acyl-carrier protein] => But-2-enoyl-[acyl-carrier protein]. (3R)-3-Hydroxybutanoyl-[acyl-carrier protein] <=> But-2-enoyl-[acyl-carrier protein] + H2O (R04428, EC 2.3.1.-). Catalysed by fatty acid synthase, bacteria type: Balat_0317.
(4) But-2-enoyl-[acyl-carrier protein] => Butyryl-[acp]. Butyryl-[acp] + NAD+ <=> But-2-enoyl-[acyl-carrier protein] + NADH + H+ (R04429, EC 2.3.1.-). Catalysed by fatty acid synthase, bacteria type: Balat_0317.
(5) Butyryl-[acp] + Malonyl-[acyl-carrier protein] => 3-Oxohexanoyl-[acp]. Butyryl-[acp] + Malonyl-[acyl-carrier protein] <=> 3-Oxohexanoyl-[acp] + CO2 + Acyl-carrier protein (R04952, EC 2.3.1.-). Catalysed by fatty acid synthase, bacteria type: Balat_0317.
(6) 3-Oxohexanoyl-[acp] => (3R)-3-Hydroxyhexanoyl-[acyl-carrier protein]. (3R)-3-Hydroxyhexanoyl-[acyl-carrier protein] + NADP+ <=> 3-Oxohexanoyl-[acp] + NADPH + H+ (R04953, EC 2.3.1.-). Catalysed by fatty acid synthase, bacteria type: Balat_0317.
(7) (3R)-3-Hydroxyhexanoyl-[acyl-carrier protein] => trans-Hex-2-enoyl-[acp]. (3R)-3-Hydroxyhexanoyl-[acyl-carrier protein] <=> trans-Hex-2-enoyl-[acp] + H2O (R04954, EC 2.3.1.-). Catalysed by fatty acid synthase, bacteria type: Balat_0317.
(8) trans-Hex-2-enoyl-[acp] => Hexanoyl-[acp]. Hexanoyl-[acp] + NAD+ <=> trans-Hex-2-enoyl-[acp] + NADH + H+ (R04955, EC 2.3.1.-). Catalysed by fatty acid synthase, bacteria type: Balat_0317.
(9) Hexanoyl-[acp] + Malonyl-[acyl-carrier protein] => 3-Oxooctanoyl-[acp]. Hexanoyl-[acp] + Malonyl-[acyl-carrier protein] <=> 3-Oxooctanoyl-[acp] + CO2 + Acyl-carrier protein (R04957, EC 2.3.1.-). Catalysed by fatty acid synthase, bacteria type: Balat_0317.
(10) 3-Oxooctanoyl-[acp] => (3R)-3-Hydroxyoctanoyl-[acyl-carrier protein]. (3R)-3-Hydroxyoctanoyl-[acyl-carrier protein] + NADP+ <=> 3-Oxooctanoyl-[acp] + NADPH + H+ (R04536, EC 2.3.1.-). Catalysed by fatty acid synthase, bacteria type: Balat_0317.
(11) (3R)-3-Hydroxyoctanoyl-[acyl-carrier protein] => trans-Oct-2-enoyl-[acp]. (3R)-3-Hydroxyoctanoyl-[acyl-carrier protein] <=> trans-Oct-2-enoyl-[acp] + H2O (R04537, EC 2.3.1.-). Catalysed by fatty acid synthase, bacteria type: Balat_0317.
(12) trans-Oct-2-enoyl-[acp] => Octanoyl-[acp]. Octanoyl-[acp] + NAD+ <=> trans-Oct-2-enoyl-[acp] + NADH + H+ (R04958, EC 2.3.1.-). Catalysed by fatty acid synthase, bacteria type: Balat_0317.
(13) Octanoyl-[acp] + Malonyl-[acyl-carrier protein] => 3-Oxodecanoyl-[acp]. Octanoyl-[acp] + Malonyl-[acyl-carrier protein] <=> 3-Oxodecanoyl-[acp] + CO2 + Acyl-carrier protein (R04960, EC 2.3.1.-). Catalysed by fatty acid synthase, bacteria type: Balat_0317.
(14) 3-Oxodecanoyl-[acp] => (3R)-3-Hydroxydecanoyl-[acyl-carrier protein]. (3R)-3-Hydroxydecanoyl-[acyl-carrier protein] + NADP+ <=> 3-Oxodecanoyl-[acp] + NADPH (R04534, EC 2.3.1.-). Catalysed by fatty acid synthase, bacteria type: Balat_0317.
(15) (3R)-3-Hydroxydecanoyl-[acyl-carrier protein] => trans-Dec-2-enoyl-[acp]. (3R)-3-Hydroxydecanoyl-[acyl-carrier protein] <=> trans-Dec-2-enoyl-[acp] + H2O (R04535, EC 2.3.1.-). Catalysed by fatty acid synthase, bacteria type: Balat_0317.
(16) trans-Dec-2-enoyl-[acp] => Decanoyl-[acp]. Decanoyl-[acp] + NAD+ <=> trans-Dec-2-enoyl-[acp] + NADH + H+ (R04961, EC 2.3.1.-). Catalysed by fatty acid synthase, bacteria type: Balat_0317.
(17) Decanoyl-[acp] + Malonyl-[acyl-carrier protein] => 3-Oxododecanoyl-[acp]. Decanoyl-[acp] + Malonyl-[acyl-carrier protein] <=> 3-Oxododecanoyl-[acp] + CO2 + Acyl-carrier protein (R04963, EC 2.3.1.-). Catalysed by fatty acid synthase, bacteria type: Balat_0317.
(18) 3-Oxododecanoyl-[acp] => (3R)-3-Hydroxydodecanoyl-[acyl-carrier protein]. (3R)-3-Hydroxydodecanoyl-[acyl-carrier protein] + NADP+ <=> 3-Oxododecanoyl-[acp] + NADPH + H+ (R04964, EC 2.3.1.-). Catalysed by fatty acid synthase, bacteria type: Balat_0317.
(19) (3R)-3-Hydroxydodecanoyl-[acyl-carrier protein] => trans-Dodec-2-enoyl-[acp]. (3R)-3-Hydroxydodecanoyl-[acyl-carrier protein] <=> trans-Dodec-2-enoyl-[acp] + H2O (R04965, EC 2.3.1.-). Catalysed by fatty acid synthase, bacteria type: Balat_0317.
(20) trans-Dodec-2-enoyl-[acp] => Dodecanoyl-[acyl-carrier protein]. Dodecanoyl-[acyl-carrier protein] + NAD+ <=> trans-Dodec-2-enoyl-[acp] + NADH + H+ (R04724, EC 2.3.1.-). Catalysed by fatty acid synthase, bacteria type: Balat_0317.
(21) Dodecanoyl-[acyl-carrier protein] + Malonyl-[acyl-carrier protein] => 3-Oxotetradecanoyl-[acp]. Dodecanoyl-[acyl-carrier protein] + Malonyl-[acyl-carrier protein] <=> 3-Oxotetradecanoyl-[acp] + CO2 + Acyl-carrier protein (R04726, EC 2.3.1.-). Catalysed by fatty acid synthase, bacteria type: Balat_0317.
(22) 3-Oxotetradecanoyl-[acp] => (3R)-3-Hydroxytetradecanoyl-[acyl-carrier protein]. (3R)-3-Hydroxytetradecanoyl-[acyl-carrier protein] + NADP+ <=> 3-Oxotetradecanoyl-[acp] + NADPH + H+ (R04566, EC 2.3.1.-). Catalysed by fatty acid synthase, bacteria type: Balat_0317.
(23) (3R)-3-Hydroxytetradecanoyl-[acyl-carrier protein] => trans-Tetradec-2-enoyl-[acp]. (3R)-3-Hydroxytetradecanoyl-[acyl-carrier protein] <=> trans-Tetradec-2-enoyl-[acp] + H2O (R04568, EC 2.3.1.-). Catalysed by fatty acid synthase, bacteria type: Balat_0317.
(24) trans-Tetradec-2-enoyl-[acp] => Tetradecanoyl-[acp]. Tetradecanoyl-[acp] + NAD+ <=> trans-Tetradec-2-enoyl-[acp] + NADH + H+ (R04966, EC 2.3.1.-). Catalysed by fatty acid synthase, bacteria type: Balat_0317.
(25) Tetradecanoyl-[acp] + Malonyl-[acyl-carrier protein] => 3-Oxohexadecanoyl-[acp]. Tetradecanoyl-[acp] + Malonyl-[acyl-carrier protein] <=> 3-Oxohexadecanoyl-[acp] + CO2 + Acyl-carrier protein (R04968, EC 2.3.1.-). Catalysed by fatty acid synthase, bacteria type: Balat_0317.
(26) 3-Oxohexadecanoyl-[acp] => (3R)-3-Hydroxypalmitoyl-[acyl-carrier protein]. (3R)-3-Hydroxypalmitoyl-[acyl-carrier protein] + NADP+ <=> 3-Oxohexadecanoyl-[acp] + NADPH + H+ (R04543, EC 2.3.1.-). Catalysed by fatty acid synthase, bacteria type: Balat_0317.
(27) (3R)-3-Hydroxypalmitoyl-[acyl-carrier protein] => trans-Hexadec-2-enoyl-[acp]. (3R)-3-Hydroxypalmitoyl-[acyl-carrier protein] <=> trans-Hexadec-2-enoyl-[acp] + H2O (R04544, EC 2.3.1.-). Catalysed by fatty acid synthase, bacteria type: Balat_0317.
(28) trans-Hexadec-2-enoyl-[acp] => Hexadecanoyl-[acp]. Hexadecanoyl-[acp] + NAD+ <=> trans-Hexadec-2-enoyl-[acp] + NADH + H+ (R04969, EC 2.3.1.-). Catalysed by fatty acid synthase, bacteria type: Balat_0317.

Fatty acid biosynthesis, initiation (module M00082, partly present):
(1) Acetyl-CoA => Malonyl-CoA. ATP + Acetyl-CoA + HCO3- <=> ADP + Orthophosphate + Malonyl-CoA (R00742, EC 6.4.1.2). Catalysed by acetyl-CoA/propionyl-CoA/long-chain acyl-CoA carboxylase, biotin carboxylase, biotin carboxyl carrier protein: Balat_0141, Balat_0315.
(2) Malonyl-CoA => Malonyl-[acyl-carrier protein]. Malonyl-CoA + Acyl-carrier protein <=> CoA + Malonyl-[acyl-carrier protein] (R01626, EC 2.3.1.-). Catalysed by fatty acid synthase, bacteria type: Balat_0317.
(3) From the substrate of step 1: Acetyl-CoA => Acetyl-[acyl-carrier protein]. Acetyl-CoA + Acyl-carrier protein <=> CoA + Acetyl-[acyl-carrier protein] (R01624, EC 2.3.1.-). Catalysed by fatty acid synthase, bacteria type: Balat_0317.
(4) Acetyl-[acyl-carrier protein] + Malonyl-[acyl-carrier protein] => Acetoacetyl-[acp]. Reaction R04355 (Balat_0317), as in step 1 of module M00083.

Further reactions:
- Hexadecanoic acid => Palmitoyl-CoA. ATP + Hexadecanoic acid + CoA <=> AMP + Palmitoyl-CoA + Diphosphate (R01280, EC 6.2.1.3). Catalysed by long-chain-fatty-acid---CoA ligase: long-chain-fatty-acid--CoA ligase (Balat_0678), Balat_0771, Balat_1406.
- Hexadecanoyl-[acp] => 3-Oxostearoyl-[acp]. Hexadecanoyl-[acp] + Malonyl-[acyl-carrier protein] <=> 3-Oxostearoyl-[acp] + Acyl-carrier protein + CO2 (R07762, EC 2.3.1.-). Catalysed by fatty acid synthase, bacteria type: Balat_0317.
- 3-Oxostearoyl-[acp] => (3R)-3-Hydroxyoctadecanoyl-[acyl-carrier protein]. 3-Oxostearoyl-[acp] + NADPH + H+ <=> (3R)-3-Hydroxyoctadecanoyl-[acyl-carrier protein] + NADP+ (R07763, EC 2.3.1.-). Catalysed by fatty acid synthase, bacteria type: Balat_0317.
- (3R)-3-Hydroxyoctadecanoyl-[acyl-carrier protein] => (2E)-Octadecenoyl-[acp]. (3R)-3-Hydroxyoctadecanoyl-[acyl-carrier protein] <=> (2E)-Octadecenoyl-[acp] + H2O (R07764, EC 2.3.1.-). Catalysed by fatty acid synthase, bacteria type: Balat_0317.
- (2E)-Octadecenoyl-[acp] => Octadecanoyl-[acyl-carrier protein]. (2E)-Octadecenoyl-[acp] + NADH + H+ <=> Octadecanoyl-[acyl-carrier protein] + NAD+ (R07765, EC 2.3.1.-). Catalysed by fatty acid synthase, bacteria type: Balat_0317.
- Hexadecanoyl-[acp] => Palmitoyl-CoA. Hexadecanoyl-[acp] + CoA <=> Palmitoyl-CoA + Acyl-carrier protein (R10700, EC 2.3.1.-). Catalysed by fatty acid synthase, bacteria type: Balat_0317.

Modules complete in this genome:
- beta-Oxidation, acyl-CoA synthesis (M00086)
- Fatty acid biosynthesis, elongation (M00083)
